Transport, vacuole in Yarrowia lipolytica
Subsystem of Genome-scale model of Yarrowia lipolytica W29 (yhong075-sketch/iyali26_gem), a genome-scale metabolic model of Yarrowia lipolytica. It holds 29 reactions and 17 genes.

1. glutathione transport (R853), EC 7.4.2.10
   glutathione [cytoplasm] => glutathione [vacuole]
   Genes: COBRAProtein774 or YALI1_D31719g or YALI1_A20558g or YALI1_A17289g or YALI1_C25190g or COBRAProtein773 or YALI1_F39426g or COBRAProtein601 or YALI1_F15961g Closed in the default model.

2. glycogen vacuolar 'transport' via autophagy (R859)
   glycogen [cytoplasm] => glycogen [vacuole] Closed in the default model.

3. glucose transport, vacuolar (R1138)
   D-glucose [cytoplasm] => D-glucose [vacuole] Closed in the default model.

4. phosphate transport (R1297)
   phosphate [cytoplasm] => phosphate [vacuole] Closed in the default model.

5. trehalose vacuolar transport (R1349)
   trehalose [cytoplasm] => trehalose [vacuole] Closed in the default model.

6. water diffusion (R1363)
   H2O [cytoplasm] => H2O [vacuole] Closed in the default model.

7. Ala-Gly transport via proton antiport (R2033)
   Ala-Gly [cytoplasm] <=> Ala-Gly [vacuole]

8. L-alanine transport (vacuole) (R2035)
   L-alanine [cytoplasm] <=> L-alanine [vacuole]

9. L-asparagine transport (R869)
   L-asparagine [cytoplasm] + H+_p+1 [vacuole] => H+_p+1 [cytoplasm] + L-asparagine [vacuole]
   Genes: YALI1_F37658g Closed in the default model.

10. L-aspartate transport (R870)
   H+_p+1 [vacuole] + L-asparagine [vacuole] => H+_p+1 [cytoplasm] + L-asparagine [cytoplasm]
   Genes: COBRAProtein791 Closed in the default model.

11. spermidine transport (R925)
   spermidine [cytoplasm] + H+_p+1 [vacuole] + 2 H+_p+1 [cytoplasm] => spermidine [vacuole]
   Genes: YALI1_A15624g or YALI1_F10342g Closed in the default model.

12. H+ diffusion (R1163)
   H+_p+1 [cytoplasm] => H+_p+1 [vacuole] Closed in the default model.

13. L-aspartate transport (R871)
   H+_p+1 [vacuole] + L-aspartate [vacuole] => H+_p+1 [cytoplasm] + L-aspartate [cytoplasm]
   Genes: YALI1_D14670g Closed in the default model.

14. Gly-Asp transport via proton antiport (R2020)
   H+_p+1 [cytoplasm] + Gly-Asp [cytoplasm] <=> H+_p+1 [vacuole] + Gly-Asp [vacuole]

15. L-glutamate transport (R876)
   H+_p+1 [vacuole] + L-glutamate [vacuole] => H+_p+1 [cytoplasm] + L-glutamate [cytoplasm]
   Genes: YALI1_D14670g Closed in the default model.

16. Gly-glu transport via proton antiport (R2028)
   H+_p+1 [cytoplasm] + Gly_Glu [cytoplasm] <=> H+_p+1 [vacuole] + Gly_Glu [vacuole]

17. L-glutamine transport (R878)
   L-glutamine [cytoplasm] + H+_p+1 [vacuole] => H+_p+1 [cytoplasm] + L-glutamine [vacuole]
   Genes: YALI1_F37658g Closed in the default model.

18. L-glutamine transport (R879)
   H+_p+1 [vacuole] + L-glutamine [vacuole] => H+_p+1 [cytoplasm] + L-glutamine [cytoplasm]
   Genes: COBRAProtein791 Closed in the default model.

19. Glycine transport (vacuole) (R2030)
   H+_p+1 [cytoplasm] + L-glycine [cytoplasm] <=> H+_p+1 [vacuole] + L-glycine [vacuole]

20. L-isoleucine transport (R882)
   L-isoleucine [cytoplasm] + H+_p+1 [vacuole] => H+_p+1 [cytoplasm] + L-isoleucine [vacuole]
   Genes: YALI1_F37658g

21. L-isoleucine transport (R883)
   H+_p+1 [vacuole] + L-isoleucine [vacuole] => H+_p+1 [cytoplasm] + L-isoleucine [cytoplasm]
   Genes: COBRAProtein795 or COBRAProtein791 Closed in the default model.

22. proline transport (vacuole) (R2040)
   H+_p+1 [cytoplasm] + L-proline [cytoplasm] <=> H+_p+1 [vacuole] + L-proline [vacuole]

23. L-leucine transport, vacuoluar (R887)
   L-leucine [cytoplasm] + H+_p+1 [vacuole] => H+_p+1 [cytoplasm] + L-leucine [vacuole]
   Genes: YALI1_F37658g Closed in the default model.

24. L-leucine transport, vacuoluar (R888)
   H+_p+1 [vacuole] + L-leucine [vacuole] => H+_p+1 [cytoplasm] + L-leucine [cytoplasm]
   Genes: COBRAProtein791 or COBRAProtein795 Closed in the default model.

25. L-tyrosine transport (R897)
   L-tyrosine [cytoplasm] + H+_p+1 [vacuole] => H+_p+1 [cytoplasm] + L-tyrosine [vacuole]
   Genes: YALI1_E21478g or YALI1_F37658g Closed in the default model.

26. L-tyrosine transport (R898)
   H+_p+1 [vacuole] + L-tyrosine [vacuole] => H+_p+1 [cytoplasm] + L-tyrosine [cytoplasm]
   Genes: COBRAProtein791 or COBRAProtein795 Closed in the default model.

27. putrescine transport (R918)
   putrescine [cytoplasm] + H+_p+1 [vacuole] => H+_p+1 [cytoplasm] + putrescine [vacuole]
   Genes: YALI1_A15624g or YALI1_F10342g Closed in the default model.

28. spermine transport (R927)
   spermine [cytoplasm] + H+_p+1 [vacuole] => H+_p+1 [cytoplasm] + spermine [vacuole]
   Genes: YALI1_B27564g or YALI1_A15624g or YALI1_F10342g Closed in the default model.

29. cytosol nonspecific dipeptidase (R2029)
   H2O + Gly_Glu => L-glutamate + L-glycine  (vacuole)